One subsystem of Path2Models BMID000000141874, a genome-scale metabolic model of Sphaerobacter thermophilus (strain DSM 20745 / S 6022): 19 reactions and 20 genes.
The model assigns no subsystems; reactions are grouped by the KEGG pathway of their KEGG reaction, so a group may be only a fragment of its pathway. Arrows are two-way because the pipeline did not curate directions.

- H2O + 1,4-dihydroxy-2-naphthoyl-CoA(4-) ⇌ H(+) + 4-(2'-carboxyphenyl)-4-oxobutyryl-CoA in the intracellular. 4-(2-carboxyphenyl)-4-oxobutanoyl-CoA dehydratase (cyclizing) (EC 4.1.3.36), encoded by Sthe_3019 or MetaCyc_GHJN_3080_MONOMER.
- diphosphate(3-) + AMP + 4-(2'-carboxyphenyl)-4-oxobutyryl-CoA ⇌ CoA + 2-succinatobenzoate + ATP in the intracellular. O-Succinylbenzoate:CoA ligase (AMP-forming) (EC 6.2.1.26), encoded by Sthe_3015 or MetaCyc_GHJN_3076_MONOMER.
- 2-succinatobenzoate + H2O ⇌ (1R,6R)-2-(3-carboxylatopropanoyl)-6-hydroxycyclohexa-2,4-diene-1-carboxylate in the intracellular. (1R,6R)-6-hydroxy-2-succinylcyclohexa-2,4-diene-1-carboxylate hydrolyase (2-succinylbenzoate-forming) (EC 4.2.1.113), encoded by MetaCyc_GHJN_3085_MONOMER.
- (1R,6R)-2-(3-carboxylatopropanoyl)-6-hydroxycyclohexa-2,4-diene-1-carboxylate + pyruvate ⇌ 2-succinyl-5-enolpyruvyl-6-hydroxy-3-cyclohexene-1-carboxylate in the intracellular. 2-succinyl-6-hydroxy-2,4-cyclohexadiene-1-carboxylate synthase (EC 4.2.99.20), encoded by Sthe_3023 or MetaCyc_GHJN_3085_MONOMER.
- H(+) + 2-oxoglutarate + isochorismate(2-) ⇌ CO(2) + 2-succinyl-5-enolpyruvyl-6-hydroxy-3-cyclohexene-1-carboxylate in the intracellular. 2-succinyl-5-enolpyruvyl-6-hydroxy-3-cyclohexene-1-carboxylate synthase (EC 2.2.1.9), encoded by Sthe_3024 or MetaCyc_GHJN_3085_MONOMER.
- 1,4-dihydroxy-2-naphthoate + all-trans-Octaprenyl diphosphate ⇌ diphosphate(3-) + CO(2) + 2-Demethylmenaquinone in the intracellular. all-trans-polyprenyl diphosphate:1,4-dihydroxy-2-naphthoate polyprenyltransferase (EC 2.5.1.74), encoded by Sthe_3018.
- H(+) + S-adenosyl-L-homocysteine + Menaquinone ⇌ S-adenosyl-L-methionine + 2-Demethylmenaquinone in the intracellular. S-adenosyl-L-methione:demethylmenaquinone methyltransferase (EC 2.1.1.163), encoded by Sthe_2942.
- H(+) + Phylloquinone + S-adenosyl-L-homocysteine ⇌ S-adenosyl-L-methionine + demethylphylloquinone in the intracellular. R06859 (EC 2.1.1.163), encoded by Sthe_2942.
- 1,4-dihydroxy-2-naphthoate + Phytyl diphosphate ⇌ diphosphate(3-) + CO(2) + demethylphylloquinone in the intracellular. R06858 (EC 2.5.1.-), encoded by Sthe_3018.
- H(+) + 4-hydroxy-3-octaprenylbenzoate ⇌ CO(2) + 2-octaprenylphenol in the intracellular. 3-octaprenyl-4-hydroxybenzoate carboxy-lyase (EC 4.1.1.-), no gene assigned.
- 3-(all-trans-octaprenyl)benzene-1,2-diol + H2O + NADP(+) ⇌ H(+) + 2-octaprenylphenol + dioxygen + NADPH in the intracellular. R04987 (EC 1.14.13.-), encoded by Sthe_1079 or MetaCyc_GHJN_1101_MONOMER.
- H2O + NADP(+) + 2-Polyprenyl-6-hydroxyphenol ⇌ H(+) + dioxygen + 2-Polyprenylphenol + NADPH in the intracellular. 2-polyprenylphenol,NADPH:oxygen oxidoreductase (6-hydroxylating), encoded by Sthe_1079.
- 4-hydroxybenzoate + all-trans-Octaprenyl diphosphate ⇌ diphosphate(3-) + 4-hydroxy-3-octaprenylbenzoate in the intracellular. all-trans-octaprenyl-diphosphate:4-hydroxybenzoate 3-octaprenyltransferase (EC 2.5.1.-, 2.5.1.39), encoded by MetaCyc_GHJN_3581_MONOMER or MetaCyc_GHJN_513_MONOMER.
- S-adenosyl-L-homocysteine + 2-Polyprenyl-3-methyl-6-methoxy-1,4-benzoquinone ⇌ S-adenosyl-L-methionine + 2-Polyprenyl-6-methoxy-1,4-benzoquinone in the intracellular. R08774 (EC 2.1.1.201), encoded by Sthe_2942.
- H(+) + S-adenosyl-L-homocysteine + 2-Octaprenyl-3-methyl-6-methoxy-1,4-benzoquinone ⇌ S-adenosyl-L-methionine + 6-methoxy-2-octaprenyl-1,4-benzoquinone in the intracellular. methyltransferase (EC 2.1.1.163, 2.1.1.201), encoded by Sthe_2942.
- H(+) + 2-methoxy-6-(all-trans-octaprenyl)phenol + S-adenosyl-L-homocysteine ⇌ S-adenosyl-L-methionine + 3-(all-trans-octaprenyl)benzene-1,2-diol in the intracellular. S-adenosyl-L-methionine:3-(all-trans-octaprenyl)benzene-1,2-diol 2-O-methyltransferase (EC 2.1.1.222, 2.1.1.64), encoded by MetaCyc_GHJN_1175_MONOMER.
- chorismate(2-) ⇌ isochorismate(2-) in the intracellular. chorismate hydroxymutase (EC 5.4.4.2, 5.4.99.6), encoded by Sthe_3025 or MetaCyc_GHJN_3086_MONOMER.
- 2-oxoglutarate + L-tyrosine zwitterion ⇌ 3-(4-hydroxyphenyl)pyruvate + L-glutamate in the intracellular. L-tyrosine:2-oxoglutarate aminotransferase (EC 2.6.1.1, 2.6.1.5, 2.6.1.57, 2.6.1.9), encoded by Sthe_0843 or Sthe_2604 or Sthe_3070 or Sthe_0434.
- H2O + 1,4-dihydroxy-2-naphthoyl-CoA(4-) ⇌ H(+) + CoA + 1,4-dihydroxy-2-naphthoate in the intracellular. 1,4-dihydroxy-2-naphthoyl-CoA hydrolase (EC 3.1.2.28), no gene assigned.

Subsystem: Ubiquinone and other terpenoid-quinone biosynthesis